EMBL GEMs Corynebacterium ureicelerivorans IMMIB RIV 2301: Nitrogen metabolism
Organism: Corynebacterium ureicelerivorans IMMIB RIV 2301
5 reactions and 3 genes.
The model file names no subsystems; reactions are grouped by the subsystem or pathway that their identifiers have in BiGG, VMH, KEGG or MetaCyc, so a group may be only a fragment of its pathway.

reaction | equation | compartment | EC | gene rule | PMID
GLYCL_2: GLYCL 2 | CO2 + 5,10-Methylenetetrahydrofolate + Nicotinamide adenine dinucleotide - reduced + Ammonium => Glycine + Nicotinamide adenine dinucleotide + 5,6,7,8-Tetrahydrofolate | cytosol | 2.1.2.10 | WP_038612439.1 | -
H2CO3D: Carboxylic acid dissociation | CO2 + H2O <=> Carbonic acid | cytosol | - | WP_038613006.1 | -
NODOx: Nitric oxide dioxygenase | Nicotinamide adenine dinucleotide - reduced + 2 Nitric oxide + 2 O2 => H+ + Nicotinamide adenine dinucleotide + 2 Nitrate | cytosol | 1.14.12.17 | WP_038613356.1 | -
NODOy: Nitric oxide dioxygenase | Nicotinamide adenine dinucleotide phosphate - reduced + 2 Nitric oxide + 2 O2 => H+ + Nicotinamide adenine dinucleotide phosphate + 2 Nitrate | cytosol | 1.14.12.17 | WP_038613356.1 | -
NTRIR4pp: Nitrite Reductase (Menaquinole-8, periplasm) | 3 Menaquinol 8 [cytosol] + 2 H+ [periplasm] + Nitrite [periplasm] => 3 Menaquinone 8 [cytosol] + 2 H2O [periplasm] + Ammonium [periplasm] | several | - | - | -

Genes: WP_038612439.1, WP_038613006.1, WP_038613356.1